One subsystem of KBase model GCF_000195275.1, a genome-scale metabolic model of Treponema succinifaciens DSM 2489: 7 reactions and 6 genes.
The model file names no subsystems; reactions are grouped by the subsystem or pathway that their identifiers have in BiGG, VMH, KEGG or MetaCyc, so a group may be only a fragment of its pathway.

reaction | equation | compartment | EC | gene rule | PMID
D-erythrose 4-phosphate:NAD+ oxidoreductase | H2O + NAD + D-Erythrose4-phosphate → NADH + 2 H+ + 4-Phosphoerythronate | cytosol | 1.2.1.72 | gap | -
ATP:pyridoxal 5'-phosphotransferase | ATP + Pyridoxal ⇌ ADP + Pyridoxal phosphate + H+ | cytosol | 2.7.1.35 | TRESU_RS10865 | -
O-Phospho-4-hydroxy-L-threonine phospho-lyase (adding water) | H2O + 4-(Phosphonooxy)-threonine → Phosphate + 4-Hydroxy-L-threonine | cytosol | 4.2.3.1 | thrC | -
ATP:pyridoxine 5'-phosphotransferase | ATP + Pyridoxol ⇌ ADP + H+ + Pyridoxine phosphate | cytosol | 2.7.1.-, 2.7.1.35 | TRESU_RS10865 | -
ATP:pyridoxal 5'-phosphotransferase | ATP + PM ⇌ ADP + H+ + Pyridoxamine phosphate | cytosol | 2.7.1.35 | TRESU_RS10865 | -
Pyridoxal 5-phosphate synthase | L-Glutamine + Glyceraldehyde3-phosphate + D-Ribulose5-phosphate → 3 H2O + Phosphate + Pyridoxal phosphate + L-Glutamate + H+ | cytosol | - | pdxT or pdxS | -
O-Phospho-4-hydroxy-L-threonine:2-oxoglutarate aminotransferase | 2-Oxoglutarate + 4-(Phosphonooxy)-threonine ⇌ L-Glutamate + 2-Oxo-3-hydroxy-4-phosphobutanoate | cytosol | 2.6.1.52 | serC | -

Genes: gap, TRESU_RS10865, thrC, pdxT, pdxS, serC

Subsystem: Vitamin B6 metabolism